One subsystem of AGORA2 Escherichia coli 3006, a genome-scale metabolic model of Escherichia coli 3006, version 2.01: 31 reactions and 28 genes.

reaction | equation | compartment | EC | gene rule | PMID
Glucosyltransferase IV, reversible | phosphate + Sucrose <-> D-Fructose + D-Glucose 1-phosphate | cytosol | 2.4.1.- | WP_000810470.1 | -
3-deoxy-D-manno-octulosonic-acid 8-phosphate synthease, reversible | D-Arabinose 5-phosphate + H2O + Phosphoenolpyruvate <-> 3-Deoxy-D-manno-octulosonate 8-phosphate + phosphate | cytosol | 2.5.1.55 | EC3006_RS16395 | -
3-deoxy-manno-octulosonate-8-phosphatase | H2O + 3-Deoxy-D-manno-octulosonate 8-phosphate -> 3-Deoxy-D-manno-2-octulosonate + phosphate | cytosol | 3.1.3.45 | EC3006_RS06360 | -
3-deoxy-manno-octulosonate cytidylyltransferase | CTP + 3-Deoxy-D-manno-2-octulosonate -> CMP-3-deoxy-D-manno-octulosonate + Diphosphate | cytosol | 2.7.7.38 | (WP_000011616.1 or EC3006_RS18665) or (EC3006_RS22015 or WP_000922446.1) | -
3-deoxy-D-manno-octulosonic acid transferase | CMP-3-deoxy-D-manno-octulosonate + KDO-lipid IV(A) <-> CMP + H+ + KDO(2)-lipid IV(A) | cytosol | 2.4.99.13 | - | -
Endotoxin Synthesis (lauroyl transferase) | Dodecanoyl-ACP (n-C12:0ACP) + KDO(2)-lipid IV(A) -> acyl carrier protein + KDO(2)-lipid IV(A) with laurate | cytosol | 2.3.1.- | EC3006_RS10075 or EC3006_RS17335 or EC3006_RS13385 | -
Endotoxin Synthesis (myristoyl transferase) | KDO(2)-lipid IV(A) with laurate + Myristoyl-ACP (n-C14:0ACP) -> acyl carrier protein + KDO(2)-lipid (A) | cytosol | 2.3.1.- | - | -
heptosyltransferase I (LPS core synthesis) | ADP-L-glycero-D-manno-heptose + KDO(2)-lipid (A) -> ADP + H+ + heptosyl-kdo2-lipidA | cytosol | 2.4.1.- | EC3006_RS04235 | -
heptosyltransferase II (LPS core synthesis) | ADP-L-glycero-D-manno-heptose + heptosyl-kdo2-lipidA -> ADP + H+ + heptosyl-heptosyl-kdo2-lipidA | cytosol | 2.4.1.- | EC3006_RS04240 | -
LPS heptose kinase I (LPS core synthesis) | ATP + heptosyl-heptosyl-kdo2-lipidA -> ADP + H+ + phospho-heptosyl-heptosyl-kdo2-lipidA | cytosol | 2.7.1.166 | EC3006_RS04200 | -
heptosyltransferase III (LPS core synthesis) | ADP-L-glycero-D-manno-heptose + phospho-heptosyl-heptosyl-kdo2-lipidA -> ADP + H+ + heptosyl-phospho-heptosyl-heptosyl-kdo2-lipidA | cytosol | 2.4.1.- | EC3006_RS04190 | -
LPS heptose kinase II (LPS core synthesis) | ATP + heptosyl-phospho-heptosyl-heptosyl-kdo2-lipidA -> ADP + H+ + phospho-heptosyl-phospho-heptosyl-heptosyl-kdo2-lipidA | cytosol | 2.7.1.167 | EC3006_RS04215 | -
3-deoxy-D-manno-octulosonic acid transferase III (LPS core biosynthesis) | CMP-3-deoxy-D-manno-octulosonate + phospho-heptosyl-phospho-heptosyl-heptosyl-kdo2-lipidA -> CMP + H+ + kdo-phospho-heptosyl-phospho-heptosyl-heptosyl-kdo2-lipidA | cytosol | 2.4.99.12 | - | -
rhamnosyltransferase I (LPS core biosynthesis) | dTDP-L-rhamnose + kdo-phospho-heptosyl-phospho-heptosyl-heptosyl-kdo2-lipidA -> dTDP + H+ + inner core oligosaccharide lipid A (E coli) | cytosol | 2.4.1.- | - | -
glucosyltransferase I (LPS core synthesis) | inner core oligosaccharide lipid A (E coli) + UDPglucose -> glucosyl-inner core oligosaccharide lipid A + H+ + UDP | cytosol | 2.4.1.- | EC3006_RS04195 | -
galactosyltransferase I (LPS core synthesis) | glucosyl-inner core oligosaccharide lipid A + UDPglucose -> galactosyl-glucosyl-inner core oligosaccharide lipid A + H+ + UDP | cytosol | 2.4.1.- | - | -
glucosyltransferase II (LPS core synthesis) | galactosyl-glucosyl-inner core oligosaccharide lipid A + UDPglucose -> glucosyl-galactosyl-glucosyl-inner core oligosaccharide lipid A + H+ + UDP | cytosol | 2.4.1.- | - | -
glucosyltransferase III (LPS core synthesis) | glucosyl-galactosyl-glucosyl-inner core oligosaccharide lipid A + UDPglucose -> glucosyl-glucosyl-galactosyl-glucosyl-inner core oligosaccharide lipid A + H+ + UDP | cytosol | 2.4.1.- | EC3006_RS04220 | -
heptosyltransferase IV (LPS core synthesis) | ADP-L-glycero-D-manno-heptose + glucosyl-glucosyl-galactosyl-glucosyl-inner core oligosaccharide lipid A -> ADP + core oligosaccharide lipid A + H+ | cytosol | 2.4.1.56 | - | -
3-deoxy-D-manno-octulosonic acid transferase | CMP-3-deoxy-D-manno-octulosonate + 2,3,23-Tetrakis(beta-hydroxymyristoyl)-D-glucosaminyl-1,6-beta-D-glucosamine 1,4-bisphosphate -> CMP + H+ + KDO-lipid IV(A) | cytosol | 2.4.99.12 | - | -
sedoheptulose 7-phosphate isomerase (reversible) | Sedoheptulose 7-phosphate <-> D-Glycero-D-manno-heptose 7-phosphate | cytosol | 5.3.1.- | - | -
D-glycero-D-manno-heptose 7-phosphate kinase | ATP + D-Glycero-D-manno-heptose 7-phosphate -> ADP + D-Glycero-D-manno-heptose 1,7-bisphosphate + H+ | cytosol | 2.7.1.167, 2.7.7.70 | - | -
D-glycero-D-manno-heptose 1,7-bisphosphate phosphatase | D-Glycero-D-manno-heptose 1,7-bisphosphate + H2O -> D-Glycero-D-manno-heptose 1-phosphate + phosphate | cytosol | 3.1.3.82, 3.1.3.83 | EC3006_RS21885 or WP_001299673.1 | -
D-glycero-D-manno-hepose 1-phosphate adenyltransferase | ATP + D-Glycero-D-manno-heptose 1-phosphate + H+ -> ADP-D-glycero-D-manno-heptose + Diphosphate | cytosol | 2.7.1.167, 2.7.7.70 | - | -
ADP-D-glycero-D-manno-heptose epimerase | ADP-D-glycero-D-manno-heptose -> ADP-L-glycero-D-manno-heptose | cytosol | 5.1.3.20 | EC3006_RS04245 | -
dTDP-4-dehydrorhamnose reductase, reversible | dTDP-4-dehydro-6-deoxy-L-mannose(2-) + H+ + NADPH <-> dTDP-L-rhamnose + NADP+ | cytosol | 1.1.1.133 | - | -
UDP-3-O-acetylglucosamine deacetylase | H2O + UDP-3-O-(3-hydroxytetradecanoyl)-N-acetylglucosamine -> Acetate + UDP-3-O-(3-hydroxytetradecanoyl)-D-glucosamine | cytosol | 3.5.1.108 | WP_000595482.1 or EC3006_RS22385 | -
UDP-3-O-(3-hydroxymyristoyl)glucosamine acyltransferase | (R)-3-Hydroxytetradecanoyl-[acyl-carrier protein] + UDP-3-O-(3-hydroxytetradecanoyl)-D-glucosamine -> acyl carrier protein + H+ + UDP-2,3-bis(3-hydroxytetradecanoyl)glucosamine | cytosol | 2.3.1.191 | EC3006_RS21995 | -
Lipid A disaccaride synthase | 2,3-Bis(3-hydroxytetradecanoyl)-beta-D-glucosaminyl 1-phosphate + UDP-2,3-bis(3-hydroxytetradecanoyl)glucosamine -> H+ + Lipid A Disaccharide + UDP | cytosol | 2.4.1.182 | EC3006_RS21980 or WP_000139667.1 | -
Tetraacyldisaccharide 4kinase | ATP + Lipid A Disaccharide -> ADP + H+ + 2,3,23-Tetrakis(beta-hydroxymyristoyl)-D-glucosaminyl-1,6-beta-D-glucosamine 1,4-bisphosphate | cytosol | 2.7.1.130 | EC3006_RS18680 or WP_000570504.1 | -
UDP-sugar hydrolase | H2O + UDP-2,3-bis(3-hydroxytetradecanoyl)glucosamine -> 2 H+ + 2,3-Bis(3-hydroxytetradecanoyl)-beta-D-glucosaminyl 1-phosphate + UMP | cytosol | 3.6.1.45 | EC3006_RS20330 | -

Genes: EC3006_RS04245, EC3006_RS10075, EC3006_RS17335, EC3006_RS13385, EC3006_RS04195, EC3006_RS04220, WP_000810470.1, EC3006_RS21885, WP_001299673.1, EC3006_RS04200, EC3006_RS04215, EC3006_RS04235, EC3006_RS04240, EC3006_RS04190, WP_000011616.1, EC3006_RS18665, EC3006_RS22015, WP_000922446.1, EC3006_RS06360, EC3006_RS16395, EC3006_RS21980, WP_000139667.1, EC3006_RS18680, WP_000570504.1, EC3006_RS21995, WP_000595482.1, EC3006_RS22385, EC3006_RS20330

Subsystem: Lipopolysaccharide biosynthesis